One subsystem of AGORA2 Pseudomonas fluorescens NCIMB 11764, a genome-scale metabolic model of Pseudomonas fluorescens NCIMB 11764, version 2.01: 36 reactions and 49 genes.
Reactions are grouped by the subsystem they have in other AGORA2 strains.

1. 5-deoxyadenosine nuclosidase
   5-Deoxyadenosine + H2O -> 5-deoxyribose + Adenine  (cytoplasm)

2. Trans-aconitate methyltransferase, EC 2.1.1.144
   trans-Aconitate + S-Adenosyl-L-methionine -> E-3-carboxy-2-pentenedioate 6-methyl ester + S-Adenosyl-L-homocysteine  (cytoplasm)
   Genes: B723_RS12330
   MetaNetX MNXR441

3. acetylornithine transaminase, EC 2.6.1.11
   N(2)-acetyl-L-ornithine + 2-Oxoglutarate <-> 2-acetamido-5-oxopentanoate + L-glutamate  (cytoplasm)
   Genes: 1221522.3.5320_7.peg
   MetaNetX MNXR30610

4. glutamate 5-kinase, EC 2.7.2.11
   ATP + L-glutamate -> ADP + L-Glutamate 5-phosphate  (cytoplasm)
   Genes: 1221522.3.4749.peg
   MetaNetX MNXR32778

5. Glutamate-5-semialdehyde dehydrogenase, reversible, EC 1.2.1.41
   L-Glutamate 5-phosphate + H+ + NADPH <-> L-Glutamate 5-semialdehyde + NADP+ + phosphate  (cytoplasm)
   Genes: 1221522.3.3179.peg or 1221522.3.4897.peg
   MetaNetX MNXR2454

6. ornithine transacetylase, EC 2.3.1.35
   N(2)-acetyl-L-ornithine + L-glutamate <-> N-acetyl-L-glutamate(2-) + Ornithine  (cytoplasm)
   Genes: 1221522.3.5377_17.peg
   MetaNetX MNXR32051

7. acetylglutamate kinase, EC 2.7.2.8
   N-acetyl-L-glutamate(2-) + ATP -> N-acetyl-L-gamma-glutamyl phosphate(3-) + ADP  (cytoplasm)
   Genes: 1221522.3.4331_19_1.peg
   MetaNetX MNXR382

8. ornithine cyclodeaminase, EC 4.3.1.12
   Ornithine -> Ammonium + L-proline  (cytoplasm)
   Genes: 1221522.3.4536.peg
   MetaNetX MNXR83536

9. L-ProlineNADP+ 5-oxidoreductase, EC 1.5.1.2
   NADP+ + L-proline <-> 1-Pyrroline-5-carboxylate + 2 H+ + NADPH  (cytoplasm)
   Genes: B723_RS21320 or B723_RS02965
   MetaNetX MNXR7299

10. L-ProlineNAD+ 5-Oxidoreductase, EC 1.5.1.2, 1.5.99.8
   NAD+ + L-proline -> 1-Pyrroline-5-carboxylate + 2 H+ + NADH  (cytoplasm)
   Genes: B723_RS02965 or B723_RS21320
   Rhea 14108; KEGG R01248; MetaNetX MNXR102303

11. Proline Dehydrogenase, EC 1.5.-.-, 1.5.99.8
   FAD + L-proline -> 1-Pyrroline-5-carboxylate + FADH2 + H+  (cytoplasm)
   Genes: B723_RS07755
   KEGG R10507; MetaNetX MNXR103187

12. Adenosylmethionine Decarboxylase, EC 4.1.1.50
   S-Adenosyl-L-methionine + H+ -> S-Adenosylmethioninamine + CO2  (cytoplasm)
   Genes: B723_RS01980
   Rhea 15984; KEGG R00178; MetaNetX MNXR95455

13. allophanate hydrolase, EC 3.5.1.54
   Allophanate + H2O + 3 H+ -> 2 CO2 + 2 Ammonium  (cytoplasm)
   Genes: B723_RS12580 or (B723_RS09160 and B723_RS09160)
   MetaNetX MNXR81667

14. amidase, EC 3.5.1.4
   4-Guanidinobutanamide + H2O -> 4-Guanidinobutanoate + Ammonium  (cytoplasm)
   Genes: B723_RS10745 or B723_RS02215 or B723_RS30740 or B723_RS31305
   MetaNetX MNXR81677

15. amidase, EC 3.5.1.4
   H2O + 2-Phenylacetamide -> Ammonium + phenylacetate  (cytoplasm)
   Genes: B723_RS31305 or B723_RS10745 or B723_RS30740 or B723_RS02215
   MetaNetX MNXR81678

16. amidase, EC 3.5.1.4
   Acetamide + H2O -> Acetate + Ammonium  (cytoplasm)
   Genes: B723_RS02215 or B723_RS30740 or B723_RS10745 or B723_RS31305
   MetaNetX MNXR81680

17. amidase, EC 3.5.1.4
   Acrylamide + H2O -> acrylate + Ammonium  (cytoplasm)
   Genes: B723_RS31305 or B723_RS02215 or B723_RS30740 or B723_RS10745
   MetaNetX MNXR81681

18. Arginine deiminase, EC 3.5.3.6
   L-arginine + H2O -> L-citrulline + Ammonium  (cytoplasm)
   Genes: B723_RS29910
   MetaNetX MNXR81722

19. arginine decarboxylase, EC 4.1.1.19
   L-arginine + H+ -> agmatinium(2+) + CO2  (cytoplasm)
   Genes: B723_RS08660 or B723_RS19655
   MetaNetX MNXR778

20. Agmantine deiminase, EC 3.5.3.12
   agmatinium(2+) + H2O -> N-Carbamoylputrescine + Ammonium  (cytoplasm)
   Genes: B723_RS06515
   MetaNetX MNXR81576

21. agmatinase, EC 3.5.3.11
   agmatinium(2+) + H2O -> Putrescine + Urea  (cytoplasm)
   Genes: B723_RS20490
   MetaNetX MNXR558

22. urease, EC 3.5.1.5
   H2O + 2 H+ + Urea -> CO2 + 2 Ammonium  (cytoplasm)
   Genes: (B723_RS08420 and B723_RS08440 and B723_RS08425) or (B723_RS08445 and B723_RS08325 and B723_RS08330 and B723_RS08320)
   MetaNetX MNXR84402

23. Arginine succinyltransferase, EC 2.3.1.109
   L-arginine + Succinyl-CoA -> CoA + H+ + N2-Succinyl-L-arginine  (cytoplasm)
   Genes: B723_RS17825 or B723_RS29400
   MetaNetX MNXR879

24. Succinylarginine dihydrolase, EC 2.6.1.69
   2 H2O + 2 H+ + N2-Succinyl-L-arginine -> CO2 + 2 Ammonium + N2-Succinyl-L-ornithine  (cytoplasm)
   Genes: B723_RS29390
   MetaNetX MNXR84149

25. Succinylornithine transaminase, EC 2.6.1.81
   2-Oxoglutarate + N2-Succinyl-L-ornithine -> L-glutamate + N2-Succinyl-L-glutamate 5-semialdehyde  (cytoplasm)
   Genes: B723_RS29410
   MetaNetX MNXR32423

26. Succinylglutamic semialdehyde dehydrogenase, EC 1.2.1.71
   H2O + NAD+ + N2-Succinyl-L-glutamate 5-semialdehyde -> 2 H+ + NADH + N2-Succinyl-L-glutamate  (cytoplasm)
   Genes: B723_RS29395
   MetaNetX MNXR4831

27. Succinylglutamate desuccinylase, EC 3.5.1.96
   H2O + N2-Succinyl-L-glutamate -> L-glutamate + Succinate  (cytoplasm)
   Genes: B723_RS29380
   MetaNetX MNXR32394

28. Carbamate kinase, EC 2.7.2.2
   ATP + CO2 + Ammonium <-> ADP + Carbamoyl phosphate + 2 H+  (cytoplasm)
   Genes: B723_RS29920
   MetaNetX MNXR81878

29. L-Erythro-4-Hydroxyglutamate:2-Oxoglutarate Aminotransferase, EC 2.6.1.1
   2-Oxoglutarate + erythro-4-hydroxy-L-glutamate(1-) -> 4-hydroxy-2-oxoglutarate(2-) + L-glutamate  (cytoplasm)
   Genes: B723_RS04575 or B723_RS26095 or B723_RS20290 or B723_RS10330 or B723_RS13630 or B723_RS23085 or B723_RS28955 or B723_RS10385
   MetaNetX MNXR33771

30. 2-dehydro-3-deoxy-phosphogluconate aldolase, EC 4.1.2.14
   4-hydroxy-2-oxoglutarate(2-) <-> glyoxylate + Pyruvate  (cytoplasm)
   Genes: B723_RS29775 and B723_RS29775
   MetaNetX MNXR1487

31. gamma-glutamyl-gamma aminobutyric acid dehydrogenase, EC 1.2.1.-
   gamma-glutamyl-gamma-butyraldehyde + H2O + NADP+ <-> gamma-glutamyl-gamma aminobutyric acid + 2 H+ + NADPH  (cytoplasm)
   Genes: B723_RS24005
   MetaNetX MNXR2598

32. Gamma-glutamyl-gamma aminobutyric acid dehydrogenase, NAD, EC 1.2.1.-
   gamma-glutamyl-gamma-butyraldehyde + H2O + NAD+ <-> gamma-glutamyl-gamma aminobutyric acid + 2 H+ + NADH  (cytoplasm)
   Genes: B723_RS24005
   MetaNetX MNXR85589

33. methylthioadenosine nucleosidase, EC 3.2.2.16
   5-Methylthioadenosine + H2O -> 5-Methylthio-D-ribose + Adenine  (cytoplasm)
   MetaNetX MNXR3638

34. 5-Methylthioribose-1-Phosphate Isomerase, EC 5.3.1.23
   5-Methylthio-5-deoxy-D-ribose 1-phosphate <-> 5-Methylthio-5-deoxy-D-ribulose 1-phosphate  (cytoplasm)
   Genes: B723_RS14420
   Rhea 19992; KEGG R04420; MetaNetX MNXR101759

35. 5-Methylthio-5-Deoxy-D-Ribulose 1-Phosphate Dehydratase, EC 4.2.1.109
   5-Methylthio-5-deoxy-D-ribulose 1-phosphate -> 2,3-diketo-5-methylthio-1-phosphopentane + H2O  (cytoplasm)
   Genes: B723_RS26025
   Rhea 15552; KEGG R07392; MetaNetX MNXR101445

36. Proline dehydrogenase (trans-4-Hydroxy-L-proline), EC 1.5.99.8
   trans-4-hydroxy-L-proline + FAD <-> L-1-Pyrroline-3-hydroxy-5-carboxylate + FADH2 + H+  (cytoplasm)
   Genes: B723_RS07755
   MetaNetX MNXR85051

Genes: 1221522.3.4331_19_1.peg, B723_RS12330, 1221522.3.5320_7.peg, B723_RS01980, B723_RS06515, B723_RS20490, B723_RS12580, B723_RS09160, B723_RS10745, B723_RS02215, B723_RS30740, B723_RS31305, B723_RS29910, B723_RS08660, B723_RS19655, B723_RS17825, B723_RS29400, B723_RS29920, B723_RS29775, B723_RS04575, B723_RS26095, B723_RS20290, B723_RS10330, B723_RS13630, B723_RS23085, B723_RS28955, B723_RS10385, 1221522.3.3179.peg, 1221522.3.4897.peg, B723_RS24005, 1221522.3.4749.peg, B723_RS26025, B723_RS14420, 1221522.3.4536.peg, 1221522.3.5377_17.peg, B723_RS21320, B723_RS02965, B723_RS07755, B723_RS29390, B723_RS29380, B723_RS29395, B723_RS29410, B723_RS08420, B723_RS08440, B723_RS08425, B723_RS08445, B723_RS08325, B723_RS08330, B723_RS08320

Subsystem: Arginine and proline metabolism